A KEGG organism pathway
Organism: Aggregatibacter aphrophilus NJ8700 (Prokaryotes > Bacteria > other Gammaproteobacteria > Aggregatibacter)
Derived from the reference map by orthology, which does not show that the pathway is active here.

## Reactions
- 1-Hydroxymethylnaphthalene => 1-Naphthaldehyde. 1-Hydroxymethylnaphthalene + NAD+ <=> 1-Naphthaldehyde + NADH + H+ (R06917, EC 1.1.1.1). Catalysed by acetaldehyde dehydrogenase / alcohol dehydrogenase: NT05HA_1312.
- (2-Naphthyl)methanol => 2-Naphthaldehyde. (2-Naphthyl)methanol + NAD+ <=> 2-Naphthaldehyde + NADH + H+ (R06927, EC 1.1.1.1). Catalysed by acetaldehyde dehydrogenase / alcohol dehydrogenase: NT05HA_1312.

This pathway is Naphthalene degradation - Aggregatibacter aphrophilus NJ8700.
KEGG pathway aap00626
Class: Metabolism > Xenobiotics biodegradation and metabolism
